Alternate Carbon Metabolism in an organism or community that the file does not name
Subsystem of Bacteroides_carvme_gapfilled_arul (Aruldoss-Immanuel/Community_model), a genome-scale metabolic model of an organism or community that the file does not name. It holds 101 reactions and 98 genes.
The model file names no subsystems; reactions are grouped by the subsystem or pathway that their identifiers have in BiGG, VMH, KEGG or MetaCyc, so a group may be only a fragment of its pathway.

1. 1,3-propanediol dehydrogenase
   3-Hydroxypropanal + H+ + NADPH <=> 1,3-Propanediol + NADP+  (cytosol)
   Genes: QMW87582_1

2. 2-dehydro-3-deoxy-D-arabinonate Aldolase
   2-dehydro-3-deoxy-D-arabinonate <=> Glycolaldehyde + Pyruvate  (cytosol)
   Genes: QMW85252_1

3. 2-dehydro-3-deoxy-6-phosphogalactonate aldolase, EC 4.1.2.21, 4.1.2.55
   2-Dehydro-3-deoxy-D-galactonate 6-phosphate <=> Glyceraldehyde 3-phosphate + Pyruvate  (cytosol)

4. Tagatose-bisphosphate aldolase, EC 4.1.2.40
   D-Tagatose 1,6-biphosphate <=> Dihydroxyacetone phosphate + Glyceraldehyde 3-phosphate  (cytosol)

5. Alkaline phosphatase, EC 3.1.3.1, 3.1.3.2
   Dihydroxyacetone phosphate + H2O => Dihydroxyacetone + Phosphate  (cytosol)
   Genes: QMW86079_1 or QMW87737_1 or QMW88321_1

6. L-fuculose 1-phosphate aldolase, EC 4.1.2.17
   L-Fuculose 1-phosphate <=> Dihydroxyacetone phosphate + L-Lactaldehyde  (cytosol)
   Genes: QMW88270_1

7. Glycerol-3-phosphate dehydrogenase (NADP), EC 1.1.1.94
   Glycerol 3-phosphate + NADP+ <=> Dihydroxyacetone phosphate + H+ + NADPH  (cytosol)
   Genes: QMW89062_1

8. Rhamnulose-1-phosphate aldolase, EC 4.1.2.19
   L-Rhamnulose 1-phosphate <=> Dihydroxyacetone phosphate + L-Lactaldehyde  (cytosol)
   Genes: QMW86136_1

9. Lactaldehyde dehydrogenase, EC 1.2.1.22
   H2O + L-Lactaldehyde + NAD+ => 2 H+ + L-Lactate + NADH  (cytosol)

10. Lacaldehyde reductase (S-propane-1,2-diol forming), EC 1.1.1.77
   H+ + L-Lactaldehyde + NADH <=> (S)-Propane-1,2-diol + NAD+  (cytosol)
   Genes: QMW86137_1

11. Propanediol dehydratase, EC 4.2.1.28
   (S)-Propane-1,2-diol => H2O + Propanal  (cytosol)

12. Aldehyde dehydrogenase (propanal, NADP)
   H2O + NADP+ + Propanal => 2 H+ + NADPH + Propionate (n-C3:0)  (cytosol)
   Genes: QMW87582_1

13. Propionate kinase, EC 2.7.2.15
   ADP + Propanoyl phosphate <=> ATP + Propionate (n-C3:0)  (cytosol)
   Genes: QMW86064_1

14. Methylisocitrate lyase, EC 4.1.3.30
   Methylisocitrate <=> Pyruvate + Succinate  (cytosol)
   Genes: QMW88686_1

15. Propanoyl-CoA: succinate CoA-transferase, EC 2.8.3.1
   Propanoyl-CoA + Succinate => Propionate (n-C3:0) + Succinyl-CoA  (cytosol)
   Genes: QMW85600_1

16. Methylmalonyl-CoA mutase
   Succinyl-CoA => (S)-Methylmalonyl-CoA  (cytosol)
   Genes: QMW89029_1

17. Methylmalonyl-CoA decarboxylase, EC 4.1.1.41, 4.1.1.9
   H+ + (S)-Methylmalonyl-CoA => CO2 + Propanoyl-CoA  (cytosol)

18. Phosphate acetyltransferase, EC 2.3.1.222, 2.3.1.8
   Phosphate + Propanoyl-CoA => CoA + Propanoyl phosphate  (cytosol)
   Genes: QMW86063_1

19. Methylmalonyl-CoA epimerase, EC 5.1.99.1
   (R)-Methylmalonyl-CoA <=> (S)-Methylmalonyl-CoA  (cytosol)
   Genes: QMW88652_1

20. Methylmalonyl-CoA mutase, EC 5.4.99.2
   Succinyl-CoA => (R)-Methylmalonyl-CoA  (cytosol)
   Genes: QMW89029_1 or (QMW89029_1 and QMW89030_1)

21. Alpha-amylase
   1,4-alpha-D-glucan => Maltohexaose  (cytosol)
   Genes: QMW86996_1

22. Amylomaltase (maltohexaose), EC 2.4.1.25
   Maltose + Maltohexaose => D-Glucose + Maltoheptaose  (cytosol)
   Genes: QMW84610_1

23. Xylose isomerase, EC 5.3.1.5
   D-Glucose <=> D-Fructose  (cytosol)
   Genes: QMW87822_1

24. Hexokinase (D-fructose:ATP), EC 2.7.1.1, 2.7.1.4
   ATP + D-Fructose => ADP + D-Fructose 6-phosphate + H+  (cytosol)
   Genes: QMW84881_1 or QMW85704_1 or QMW85953_1 or QMW88721_1

25. D-fructose 6-phosphate phosphatase
   D-Fructose 6-phosphate + H2O => D-Fructose + Phosphate  (cytosol)
   Genes: QMW85745_1 or QMW87737_1

26. Mannose-6-phosphate isomerase, EC 5.3.1.8
   D-Mannose 6-phosphate <=> D-Fructose 6-phosphate  (cytosol)
   Genes: QMW84612_1 or QMW87426_1 or QMW89380_1

27. Maltodextrin glucosidase (maltoheptaose), EC 3.2.1.20
   H2O + Maltoheptaose => D-Glucose + Maltohexaose  (cytosol)
   Genes: QMW85509_1 or QMW86069_1

28. Maltodextrin glucosidase (maltohexaose), EC 3.2.1.20
   H2O + Maltohexaose => D-Glucose + Maltopentaose  (cytosol)
   Genes: QMW85509_1 or QMW86069_1

29. Amylomaltase (maltopentaose), EC 2.4.1.25
   Maltose + Maltopentaose => D-Glucose + Maltohexaose  (cytosol)
   Genes: QMW84610_1

30. Maltodextrin glucosidase (maltopentaose), EC 3.2.1.20, 3.2.1.74
   H2O + Maltopentaose => D-Glucose + Maltotetraose  (cytosol)
   Genes: QMW85509_1 or QMW86069_1

31. Amylomaltase (maltotetraose), EC 2.4.1.25
   Maltose + Maltotetraose => D-Glucose + Maltopentaose  (cytosol)
   Genes: QMW84610_1

32. Maltodextrin glucosidase (maltotetraose)
   H2O + Maltotetraose => D-Glucose + Maltotriose  (cytosol)
   Genes: QMW85509_1 or QMW86069_1

33. Amylomaltase (maltotriose), EC 2.4.1.25
   Maltose + Maltotriose => D-Glucose + Maltotetraose  (cytosol)
   Genes: QMW84610_1

34. Maltodextrin glucosidase (maltotriose), EC 3.2.1.20
   H2O + Maltotriose => D-Glucose + Maltose  (cytosol)
   Genes: QMW85509_1 or QMW86069_1 or QMW89162_1

35. N-acetylmuramate 6-phosphate hydrolase, EC 4.2.1.126
   N-acetylmuramate 6-phosphate + H2O => N-Acetyl-D-glucosamine 6-phosphate + D-Lactate  (cytosol)
   Genes: QMW87203_1

36. N-acetylglucosamine-6-phosphate deacetylase, EC 3.5.1.25
   N-Acetyl-D-glucosamine 6-phosphate + H2O => Acetate + D-Glucosamine 6-phosphate  (cytosol)
   Genes: QMW85963_1 or QMW87717_1

37. Glucosamine-6-phosphate deaminase, EC 3.5.99.6
   D-Glucosamine 6-phosphate + H2O => D-Fructose 6-phosphate + Ammonium  (cytosol)
   Genes: QMW85962_1 or QMW86479_1 or QMW87318_1

38. Alcohol dehydrogenase (methanol), EC 1.1.1.244
   Methanol + NAD+ <=> Formaldehyde + H+ + NADH  (cytosol)
   Genes: QMW88913_1

39. Altronate hydrolase, EC 4.2.1.7
   D-Altronate => 2-Dehydro-3-deoxy-D-gluconate + H2O  (cytosol)
   Genes: QMW87533_1

40. 2-dehydro-3-deoxygluconokinase, EC 2.7.1.178, 2.7.1.45
   2-Dehydro-3-deoxy-D-gluconate + ATP => 2-Dehydro-3-deoxy-D-gluconate 6-phosphate + ADP + H+  (cytosol)
   Genes: QMW87535_1

41. L-fucose isomerase, EC 5.3.1.3
   D Arabinose <=> D-Ribulose  (cytosol)
   Genes: QMW88269_1

42. L-arabinose isomerase, EC 5.3.1.4, 5.3.1.5
   L-Arabinose <=> L-Ribulose  (cytosol)
   Genes: QMW87406_1

43. L-ribulokinase (L-ribulose), EC 2.7.1.16
   ATP + L-Ribulose => ADP + H+ + L-Ribulose 5-phosphate  (cytosol)
   Genes: QMW87405_1

44. L-ribulose-phosphate 4-epimerase, EC 5.1.3.4
   L-Ribulose 5-phosphate <=> D-Xylulose 5-phosphate  (cytosol)
   Genes: QMW87408_1

45. 3,5-cyclic-nucleotide phosphodiesterase
   Cyclic diguanosine monophosphate + H2O => 5-Phosphoguanylyl(3->5)guanosine + H+  (cytosol)
   Genes: QMW84883_1 or QMW87882_1 or QMW88018_1 or QMW88074_1

46. Cytidine hydrolase, EC 3.2.2.3, 3.2.2.8
   Cytidine + H2O => Cytosine + D-Ribose  (cytosol)
   Genes: QMW85246_1

47. Ribokinase, EC 2.7.1.15
   ATP + D-Ribose => ADP + H+ + Alpha-D-Ribose 5-phosphate  (cytosol)
   Genes: QMW85241_1 or QMW85242_1 or QMW85953_1

48. Ribose 5-phosphate phosphatase
   H2O + Alpha-D-Ribose 5-phosphate => Phosphate + D-Ribose  (cytosol)
   Genes: QMW85745_1 or QMW87737_1

49. Deoxyribokinase, EC 2.7.1.15
   ATP + Deoxyribose => 2-Deoxy-D-ribose 5-phosphate + ADP + H+  (cytosol)
   Genes: QMW85241_1 or QMW85242_1 or QMW85953_1

50. Deoxyribose-phosphate aldolase, EC 4.1.2.4
   2-Deoxy-D-ribose 5-phosphate => Acetaldehyde + Glyceraldehyde 3-phosphate  (cytosol)
   Genes: QMW85665_1 or QMW86755_1

51. Aldehyde dehydrogenase (acetaldehyde, NADP), EC 1.2.1.-, 1.2.1.4, 1.2.1.5
   Acetaldehyde + H2O + NADP+ => Acetate + 2 H+ + NADPH  (cytosol)
   Genes: QMW87582_1

52. D(-)-tartrate dehydratase, EC 4.2.1.81
   D-tartrate => H2O + Oxaloacetate  (cytosol)
   Genes: QMW84713_1

53. D-fructose 1-phosphate phosphatase
   D-Fructose 1-phosphate + H2O => D-Fructose + Phosphate  (cytosol)
   Genes: QMW85745_1 or QMW87737_1

54. L-fucose isomerase, EC 5.3.1.3
   L-Fucose <=> L-fuculose  (cytosol)
   Genes: QMW88269_1

55. Beta-fructofuranosidase, EC 3.2.1.26
   H2O + Sucrose 6-phosphate => D-Fructose + D-Glucose 6-phosphate  (cytosol)
   Genes: QMW88724_1

56. Phosphoglucomutase, EC 5.4.2.2, 5.4.2.5, 5.4.2.8
   D-Glucose 1-phosphate <=> D-Glucose 6-phosphate  (cytosol)
   Genes: QMW85808_1 or QMW87737_1 or QMW89066_1

57. Alpha,alpha-trehalose-phosphate synthase (UDP-forming), EC 2.4.1.15
   D-Glucose 6-phosphate + UDPglucose => H+ + Alpha,alpha'-Trehalose 6-phosphate + UDP  (cytosol)

58. Trehalose-6-phosphate hydrolase, EC 3.2.1.122, 3.2.1.93
   H2O + Alpha,alpha'-Trehalose 6-phosphate => D-Glucose 6-phosphate + D-Glucose  (cytosol)
   Genes: QMW86069_1

59. Galactonate dehydratase, EC 4.2.1.140, 4.2.1.6
   D-Galactonate => 2-Dehydro-3-deoxy-D-galactonate + H2O  (cytosol)

60. 2-dehydro-3-deoxygalactonokinase, EC 2.7.1.178, 2.7.1.58
   2-Dehydro-3-deoxy-D-galactonate + ATP => 2-Dehydro-3-deoxy-D-galactonate 6-phosphate + ADP + H+  (cytosol)

61. Aldose-1-epimerase, EC 5.1.3.3
   Beta D-Galactose => D-Galactose  (periplasm)
   Genes: QMW85281_1

62. A-galactosidase (melibiose), EC 3.2.1.22
   H2O + Melibiose => D-Galactose + D-Glucose  (cytosol)
   Genes: QMW85283_1 or QMW85509_1

63. Galactokinase, EC 2.7.1.6
   ATP + D-Galactose <=> ADP + Alpha-D-Galactose 1-phosphate + H+  (cytosol)
   Genes: QMW87423_1

64. Galactitol-1-phosphate dehydrogenase, EC 1.1.1.251
   Galactitol 1-phosphate + NAD+ <=> H+ + NADH + D-Tagatose 6-phosphate  (cytosol)
   Genes: QMW85991_1

65. Phosphofructokinase, EC 2.7.1.11, 2.7.1.144, 2.7.1.56
   ATP + D-Tagatose 6-phosphate => ADP + H+ + D-Tagatose 1,6-biphosphate  (cytosol)
   Genes: QMW85749_1 or QMW88115_1 or QMW89001_1

66. Phosphogluconate phosphatase
   6-Phospho-D-gluconate + H2O => D-Gluconate + Phosphate  (cytosol)
   Genes: QMW87737_1

67. 5-keto-D-gluconate 5-reductase
   D-Gluconate + NAD+ <=> 5-Dehydro-D-gluconate + H+ + NADH  (cytosol)
   Genes: QMW85635_1 or QMW87200_1

68. 5-dehydro-D-gluconate reductase, EC 1.1.1.69
   5-Dehydro-D-gluconate + H+ + NADPH => D-Gluconate + NADP+  (cytosol)
   Genes: QMW85635_1

69. Glucuronate isomerase (D-galacturonate), EC 5.3.1.12
   D-Galacturonate <=> D-Tagaturonate  (cytosol)
   Genes: QMW87852_1

70. Tagaturonate reductase, EC 1.1.1.58
   D-Altronate + NAD+ <=> H+ + NADH + D-Tagaturonate  (cytosol)
   Genes: QMW87854_1

71. Hydroxypyruvate reductase (NADH), EC 1.1.1.26, 1.1.1.29, 1.1.1.81
   H+ + Hydroxypyruvate + NADH => (R)-Glycerate + NAD+  (cytosol)
   Genes: QMW88161_1 or QMW88211_1 or QMW88551_1

72. Hydroxypyruvate reductase (NADPH), EC 1.1.1.79, 1.1.1.81
   H+ + Hydroxypyruvate + NADPH => (R)-Glycerate + NADP+  (cytosol)
   Genes: QMW88161_1

73. Ketoinositol reductase
   2-Inosose + H+ + NADPH => Myo-Inositol + NADP+  (cytosol)
   Genes: QMW85860_1 or QMW85959_1

74. Myo-Inositol:oxygen oxidoreductase, EC 1.13.99.1
   Myo-Inositol + O2 <=> D-Glucuronate + H2O + H+  (cytosol)

75. Glucuronate isomerase (D-glucuronate), EC 5.3.1.12
   D-Glucuronate <=> D-Fructuronate  (cytosol)
   Genes: QMW87852_1

76. Mannonate oxidoreductase, EC 1.1.1.57
   D-Mannonate + NAD+ <=> D-Fructuronate + H+ + NADH  (cytosol)

77. B-galactosidase, EC 3.2.1.108, 3.2.1.23
   H2O + Lactose => D-Galactose + D-Glucose  (cytosol)
   Genes: QMW85119_1 or QMW85350_1 or QMW86502_1 or QMW89221_1

78. B-galactosidase, EC 3.2.1.108, 3.2.1.23
   H2O + Lactose => D-Galactose + D-Glucose  (periplasm)
   Genes: QMW85945_1

79. Lyxose isomerase, EC 5.3.1.-
   L-Lyxose => L-Xylulose  (cytosol)
   Genes: QMW86134_1

80. L-xylulokinase, EC 2.7.1.53
   ATP + L-Xylulose => ADP + H+ + L-Xylulose 5-phosphate  (cytosol)

81. L-xylulose 5-phosphate 3-epimerase, EC 5.-.-.-, 5.1.3.22
   L-Xylulose 5-phosphate => L-Ribulose 5-phosphate  (cytosol)

82. D-mannonate hydrolyase, EC 4.2.1.8
   D-Mannonate => 2-Dehydro-3-deoxy-D-gluconate + H2O  (cytosol)
   Genes: QMW88422_1

83. 2-Oxobutanoate formate lyase, EC 2.3.1.54
   2-Oxobutanoate + CoA => Formate + Propanoyl-CoA  (cytosol)
   Genes: QMW85382_1 or QMW87038_1 or QMW87039_1 or (QMW85381_1 and QMW85382_1) or (QMW87038_1 and QMW87039_1)

84. Phosphoglycolate phosphatase, EC 3.1.3.18
   2-Phosphoglycolate + H2O => Glycolate + Phosphate  (cytosol)
   Genes: QMW86527_1 or QMW86651_1 or QMW87737_1

85. Glycolate oxidase
   Glycolate + Menaquinone 8 => Glyoxylate + Menaquinol 8  (cytosol)

86. Phosphomannomutase, EC 5.4.2.8
   D-Mannose 1-phosphate <=> D-Mannose 6-phosphate  (cytosol)
   Genes: QMW86311_1 or QMW88525_1

87. Mannose 6-phosphate phosphatase
   H2O + D-Mannose 6-phosphate => D-Mannose + Phosphate  (cytosol)
   Genes: QMW85745_1

88. Hexokinase (D-mannose:ATP), EC 2.7.1.1, 2.7.1.7
   ATP + D-Mannose => ADP + H+ + D-Mannose 6-phosphate  (cytosol)
   Genes: QMW84881_1 or QMW89043_1

89. Propane-1,2-diol:NADP+ 1-oxidoreductase, EC 1.1.1
   H+ + D-Lactaldehyde + NADPH => (R)-Propane-1,2-diol + NADP+  (cytosol)
   Genes: QMW87988_1

90. L-rhamnose isomerase, EC 5.3.1.14
   L-Rhamnose <=> L-Rhamnulose  (cytosol)
   Genes: QMW86134_1

91. Rhamnulokinase, EC 2.7.1.5
   ATP + L-Rhamnulose => ADP + H+ + L-Rhamnulose 1-phosphate  (cytosol)
   Genes: QMW86133_1

92. Ribulose-5-Phosphate Phosphatase
   H2O + D-Ribulose 5-phosphate => Phosphate + D-Ribulose  (cytosol)

93. Sucrose hydrolyzing enzyme, EC 2.4.1.10, 2.4.1.4, 2.4.1.9, 3.2.1.10, 3.2.1.20, 3.2.1.26, 3.2.1.48
   H2O + Sucrose => D-Fructose + D-Glucose  (cytosol)
   Genes: QMW86069_1 or QMW88724_1

94. UDPglucose 4-epimerase, EC 5.1.3.2
   UDPglucose <=> UDPgalactose  (cytosol)
   Genes: QMW85498_1 or QMW87643_1 or QMW87666_1

95. Ureidoglycolate dehydrogenase, EC 1.1.1.154, 1.1.1.350
   NAD+ + (-)-Ureidoglycolate => H+ + NADH + Oxalureate  (cytosol)

96. Uridine hydrolase, EC 3.2.2.3
   H2O + Uridine => D-Ribose + Uracil  (cytosol)
   Genes: QMW85246_1

97. Acyl-CoA dehydrogenase (pentanoyl-CoA)
   FAD + Pentanoyl-CoA <=> FADH2 + Pent-2-enoyl-CoA  (cytosol)
   Genes: QMW88767_1

98. Xylose isomerase, EC 5.3.1.5
   D-Xylose <=> D-Xylulose  (cytosol)
   Genes: QMW87822_1

99. Xylulokinase, EC 2.7.1.17
   ATP + D-Xylulose => ADP + H+ + D-Xylulose 5-phosphate  (cytosol)
   Genes: QMW86754_1

100. Phenylacetate-CoA ligase, EC 6.2.1.30
   ATP + CoA + Phenylacetic acid => AMP + Phenylacetyl-CoA + Diphosphate  (cytosol)
   Genes: QMW87478_1 or QMW87617_1

101. Phenylacetyl-CoA thioesterase
   H2O + Phenylacetyl-CoA => CoA + H+ + Phenylacetic acid  (cytosol)
   Genes: QMW85737_1